A KEGG organism pathway
Organism: Pseudomonas defluvii (Prokaryotes > Bacteria > other Gammaproteobacteria > Pseudomonas)
Projected from a reference pathway through KEGG orthologs, so not all of it need apply to this organism.
Only part of this genome's gene assignments is listed here.

Reaction sequence 1:
1. D-Fructose 6-phosphate => D-Glucosamine 6-phosphate. L-Glutamine + D-Fructose 6-phosphate <=> L-Glutamate + D-Glucosamine 6-phosphate (R00768, EC 2.6.1.16). Catalysed by glutamine---fructose-6-phosphate transaminase (isomerizing): glmS (QEP73_04885).
2. D-Glucosamine 6-phosphate => alpha-D-Glucosamine 1-phosphate. alpha-D-Glucosamine 1-phosphate <=> D-Glucosamine 6-phosphate (R02060, EC 5.4.2.10). Catalysed by phosphoglucosamine mutase: glmM (QEP73_01430).
3. alpha-D-Glucosamine 1-phosphate => N-Acetyl-alpha-D-glucosamine 1-phosphate. Acetyl-CoA + alpha-D-Glucosamine 1-phosphate <=> CoA + N-Acetyl-alpha-D-glucosamine 1-phosphate (R05332, EC 2.3.1.157). Catalysed by bifunctional UDP-N-acetylglucosamine pyrophosphorylase / glucosamine-1-phosphate N-acetyltransferase: glmU (QEP73_04895).
4. N-Acetyl-alpha-D-glucosamine 1-phosphate => UDP-N-acetyl-alpha-D-glucosamine. UTP + N-Acetyl-alpha-D-glucosamine 1-phosphate <=> Diphosphate + UDP-N-acetyl-alpha-D-glucosamine (R00416, EC 2.7.7.23). Catalysed by bifunctional UDP-N-acetylglucosamine pyrophosphorylase / glucosamine-1-phosphate N-acetyltransferase: glmU.
5. UDP-N-acetyl-alpha-D-glucosamine => UDP-N-acetyl-3-(1-carboxyvinyl)-D-glucosamine. Phosphoenolpyruvate + UDP-N-acetyl-alpha-D-glucosamine <=> UDP-N-acetyl-3-(1-carboxyvinyl)-D-glucosamine + Orthophosphate (R00660, EC 2.5.1.7). Catalysed by UDP-N-acetylglucosamine 1-carboxyvinyltransferase: murA (QEP73_09880).
6. UDP-N-acetyl-3-(1-carboxyvinyl)-D-glucosamine => UDP-N-acetylmuramate. UDP-N-acetylmuramate + NAD+ <=> UDP-N-acetyl-3-(1-carboxyvinyl)-D-glucosamine + NADH + H+ (R03191, EC 1.3.1.98). Catalysed by UDP-N-acetylmuramate dehydrogenase: murB (QEP73_22105). Alternatively: UDP-N-acetylmuramate + NADP+ <=> UDP-N-acetyl-3-(1-carboxyvinyl)-D-glucosamine + NADPH + H+ (R03192, EC 1.3.1.98). Catalysed by UDP-N-acetylmuramate dehydrogenase: murB.

Reaction sequence 2 (genes listed for only part of it):
1. UDP-N-acetyl-alpha-D-glucosamine => UDP-N-acetyl-2-amino-2-deoxy-D-glucuronate. UDP-N-acetyl-alpha-D-glucosamine + 2 NAD+ + H2O <=> UDP-N-acetyl-2-amino-2-deoxy-D-glucuronate + 2 NADH + 2 H+ (R00421, EC 1.1.1.136). Catalysed by UDP-N-acetyl-D-glucosamine dehydrogenase: wbpA (QEP73_22585).
2. UDP-N-acetyl-2-amino-2-deoxy-D-glucuronate => UDP-2-acetamido-2-deoxy-alpha-D-ribo-hex-3-uluronate. UDP-N-acetyl-2-amino-2-deoxy-D-glucuronate + NAD+ <=> UDP-2-acetamido-2-deoxy-alpha-D-ribo-hex-3-uluronate + NADH + H+ (R10140, EC 1.1.1.335). Catalysed by UDP-N-acetyl-2-amino-2-deoxyglucuronate dehydrogenase: wbpB (QEP73_22580).
3. UDP-2-acetamido-2-deoxy-alpha-D-ribo-hex-3-uluronate => UDP-2-acetamido-3-amino-2,3-dideoxy-alpha-D-glucuronate. UDP-2-acetamido-2-deoxy-alpha-D-ribo-hex-3-uluronate + L-Glutamate <=> UDP-2-acetamido-3-amino-2,3-dideoxy-alpha-D-glucuronate + 2-Oxoglutarate (R10141, EC 2.6.1.98). Catalysed by UDP-2-acetamido-2-deoxy-ribo-hexuluronate aminotransferase: QEP73_22565.
4. UDP-2-acetamido-3-amino-2,3-dideoxy-alpha-D-glucuronate => UDP-2,3-diacetamido-2,3-dideoxy-alpha-D-glucuronate. Reaction R10100.
5. UDP-2,3-diacetamido-2,3-dideoxy-alpha-D-glucuronate <=> UDP-2,3-diacetamido-2,3-dideoxy-alpha-D-mannuronate (R09600, EC 5.1.3.23). Catalysed by UDP-GlcNAc3NAcA epimerase: wecB (QEP73_22545).

Reaction sequence 3 (genes listed for only part of it):
1. D-Ribulose 5-phosphate => D-Arabinose 5-phosphate. Reaction R01530.
2. D-Arabinose 5-phosphate => 3-Deoxy-D-manno-octulosonate 8-phosphate. 3-Deoxy-D-manno-octulosonate 8-phosphate + Orthophosphate <=> Phosphoenolpyruvate + D-Arabinose 5-phosphate + H2O (R03254, EC 2.5.1.55). Catalysed by 2-dehydro-3-deoxyphosphooctonate aldolase (KDO 8-P synthase): kdsA (QEP73_10665).
3. 3-Deoxy-D-manno-octulosonate 8-phosphate => 3-Deoxy-D-manno-octulosonate. 3-Deoxy-D-manno-octulosonate 8-phosphate + H2O <=> 3-Deoxy-D-manno-octulosonate + Orthophosphate (R03350, EC 3.1.3.45). Catalysed by 3-deoxy-D-manno-octulosonate 8-phosphate phosphatase (KDO 8-P phosphatase): QEP73_09840.
4. 3-Deoxy-D-manno-octulosonate => CMP-3-deoxy-D-manno-octulosonate. CTP + 3-Deoxy-D-manno-octulosonate <=> Diphosphate + CMP-3-deoxy-D-manno-octulosonate (R03351, EC 2.7.7.38). Catalysed by 3-deoxy-manno-octulosonate cytidylyltransferase (CMP-KDO synthetase): kdsB (QEP73_22115).

Reaction sequence 4 (genes listed for only part of it):
1. D-Glucose 1-phosphate => dTDP-glucose. dTTP + D-Glucose 1-phosphate <=> Diphosphate + dTDP-glucose (R02328, EC 2.7.7.24). Catalysed by glucose-1-phosphate thymidylyltransferase: rfbA (QEP73_03480).
2. dTDP-glucose => dTDP-4-oxo-6-deoxy-D-glucose. dTDP-glucose <=> dTDP-4-oxo-6-deoxy-D-glucose + H2O (R06513, EC 4.2.1.46). Catalysed by dTDP-glucose 4,6-dehydratase: rfbB (QEP73_03475).
3. dTDP-4-oxo-6-deoxy-D-glucose <=> dTDP-4-dehydro-beta-L-rhamnose (R06514, EC 5.1.3.13). Catalysed by dTDP-4-dehydrorhamnose 3,5-epimerase: rfbC (QEP73_03485), rfbC (QEP73_12100).
4. dTDP-4-dehydro-beta-L-rhamnose => dTDP-L-rhamnose. Reaction R02777.

Reaction sequence 5 (genes listed for only part of it):
1. alpha-D-Glucose => alpha-D-Glucose 6-phosphate. Reaction R01786 or R02189.
2. alpha-D-Glucose 6-phosphate => D-Glucose 1-phosphate. D-Glucose 1-phosphate <=> alpha-D-Glucose 6-phosphate (R00959, EC 5.4.2.2). Catalysed by phosphoglucomutase: pgm (QEP73_18280).
3. D-Glucose 1-phosphate => UDP-glucose. UTP + D-Glucose 1-phosphate <=> Diphosphate + UDP-glucose (R00289, EC 2.7.7.9). Catalysed by UTP--glucose-1-phosphate uridylyltransferase: galU (QEP73_18830).

Reaction sequence 6 (genes listed for only part of it):
1. Sedoheptulose 7-phosphate <=> D-glycero-beta-D-manno-Heptose 7-phosphate (R05645, EC 5.3.1.28). Catalysed by D-sedoheptulose 7-phosphate isomerase: QEP73_00590.
2. D-glycero-beta-D-manno-Heptose 7-phosphate => D-glycero-beta-D-manno-Heptose 1,7-bisphosphate. ATP + D-glycero-beta-D-manno-Heptose 7-phosphate <=> ADP + D-glycero-beta-D-manno-Heptose 1,7-bisphosphate (R05646, EC 2.7.1.167). Catalysed by D-beta-D-heptose 7-phosphate kinase / D-beta-D-heptose 1-phosphate adenosyltransferase: hldE (QEP73_07560).
3. D-glycero-beta-D-manno-Heptose 1,7-bisphosphate => D-glycero-beta-D-manno-Heptose 1-phosphate. D-glycero-beta-D-manno-Heptose 1,7-bisphosphate + H2O <=> D-glycero-beta-D-manno-Heptose 1-phosphate + Orthophosphate (R05647, EC 3.1.3.82). Catalysed by D-glycero-D-manno-heptose 1,7-bisphosphate phosphatase: gmhB (QEP73_05495).
4. D-glycero-beta-D-manno-Heptose 1-phosphate => ADP-D-glycero-beta-D-manno-heptose. ATP + D-glycero-beta-D-manno-Heptose 1-phosphate <=> Diphosphate + ADP-D-glycero-beta-D-manno-heptose (R05644, EC 2.7.7.70). Catalysed by D-beta-D-heptose 7-phosphate kinase / D-beta-D-heptose 1-phosphate adenosyltransferase: hldE.
5. ADP-D-glycero-beta-D-manno-heptose => ADP-L-glycero-beta-D-manno-heptose. Reaction R05176.

Reaction sequence 7 (genes listed for only part of it):
1. Sedoheptulose 7-phosphate <=> D-glycero-alpha-D-manno-Heptose 7-phosphate (R09769, EC 5.3.1.28). Catalysed by D-sedoheptulose 7-phosphate isomerase: QEP73_00590.
2. D-glycero-alpha-D-manno-Heptose 7-phosphate => D-glycero-alpha-D-manno-Heptose 1,7-bisphosphate. Reaction R09770.
3. D-glycero-alpha-D-manno-Heptose 1,7-bisphosphate => D-glycero-alpha-D-manno-Heptose 1-phosphate. D-glycero-alpha-D-manno-Heptose 1,7-bisphosphate + H2O <=> D-glycero-alpha-D-manno-Heptose 1-phosphate + Orthophosphate (R09771, EC 3.1.3.83). Catalysed by D-glycero-D-manno-heptose 1,7-bisphosphate phosphatase: gmhB.
4. D-glycero-alpha-D-manno-Heptose 1-phosphate => GDP-D-glycero-alpha-D-manno-heptose. Reaction R09772.

Reaction sequence 8 (genes listed for only part of it):
1. D-Glucose 1-phosphate => CDP-glucose. CTP + D-Glucose 1-phosphate <=> Diphosphate + CDP-glucose (R00956, EC 2.7.7.33). Catalysed by glucose-1-phosphate cytidylyltransferase: rfbF (QEP73_12090).
2. CDP-glucose => CDP-4-dehydro-6-deoxy-D-glucose. CDP-glucose <=> CDP-4-dehydro-6-deoxy-D-glucose + H2O (R02426, EC 4.2.1.45). Catalysed by CDP-glucose 4,6-dehydratase: rfbG (QEP73_12095).
3. CDP-4-dehydro-6-deoxy-D-glucose => CDP-4-dehydro-3,6-dideoxy-D-glucose. Reaction R03391 or R03392.
4. CDP-4-dehydro-3,6-dideoxy-D-glucose => CDP-abequose. Reaction R08711.

Further reactions:
  UDP-N-acetyl-alpha-D-glucosamine => UDP-2-acetamido-4-dehydro-2,6-dideoxyglucose. UDP-N-acetyl-alpha-D-glucosamine <=> UDP-2-acetamido-4-dehydro-2,6-dideoxyglucose + H2O (R10266, EC 4.2.1.135). Catalysed by UDP-N-acetylglucosamine 4,6-dehydratase: QEP73_22520.
  N-Acetylmuramic acid 6-phosphate => N-Acetylmuramate. N-Acetylmuramic acid 6-phosphate + H2O <=> N-Acetylmuramate + Orthophosphate (R11785, EC 3.1.3.105). Catalysed by N-acetyl-D-muramate 6-phosphate phosphatase: mupP (QEP73_22660).
  UDP-glucuronate <=> UDP-D-galacturonate (R01385, EC 5.1.3.6). Catalysed by UDP-glucuronate 4-epimerase: QEP73_16995.
  UDP-N-acetyl-alpha-D-glucosamine <=> UDP-N-acetyl-D-mannosamine (R00420, EC 5.1.3.14). Catalysed by UDP-N-acetylglucosamine 2-epimerase (non-hydrolysing): wecB (QEP73_16765).
  UDP-L-Ara4O => UDP-L-Ara4N. UDP-L-Ara4O + L-Glutamate <=> UDP-L-Ara4N + 2-Oxoglutarate (R07659, EC 2.6.1.87). Catalysed by UDP-4-amino-4-deoxy-L-arabinose-oxoglutarate aminotransferase: arnB (QEP73_10970).
  alpha-D-Glucose 6-phosphate <=> D-Fructose 6-phosphate (R13199, EC 5.3.1.9). Catalysed by glucose-6-phosphate isomerase: pgi (QEP73_01345).

This pathway is Biosynthesis of nucleotide sugars - Pseudomonas defluvii.
KEGG pathway pdeu01250
Class: Pathway map

Modules complete in this genome:
  CMP-KDO biosynthesis, ribulose-5P => CMP-KDO (M00063)
  UDP-Glc biosynthesis, Glc => UDP-Glc (M00549)
  Und-P-alpha-L-Ara4N biosynthesis, UDP-Glc => UDP-L-Ara4FN => Und-P-alpha-L-Ara4N (M00761)
  dTDP-L-Rha biosynthesis, Glc-1P => dTDP-L-Rha (M00793)
  UDP-GlcNAc biosynthesis, prokaryotes, Fru-6P => UDP-GlcNAc (M00909)
  UDP-MurNAc biosynthesis, Fru-6P => UDP-MurNAc (M00995)
  UDP-GlcA/GalA biosynthesis, UDP-Glc => UDP-GlcA => UDP-GalA (M00999)
  UDP-ManNAc3NAcA biosynthesis, UDP-GlcNAc => UDP-ManNAc3NAcA (M01035)
  UDP-MurNAc biosynthesis, anhMurNAc => UDP-MurNAc (M00996)
